GCA_040096145.1 (dienerlab/2026_strain_course): molybdopterin biosynthesis
Organism: an organism or community that the file does not name
3 reactions and 4 genes.

1. GTP 8,9-lyase (cyclic pyranopterin monophosphate-forming) (rxn16231_c0), EC 4.1.99.22
   H2O + GTP -> PPi + H+ + 8-amino-2,12,12-trihydroxy-4,4a,5a,6,9,10,11,11a,12,12a-decahydro-[1,3,2]dioxaphosphinino[4',5':5,6]pyrano[3,2-g]pteridine 2-oxide  (cytosol)
   Genes: JBBMFH010000060_1_2

2. RXN-9787 (rxn25837_c0), EC 2.8.1.7
   L-Cysteine + a [ThiI sulfur-carrier protein]-L-cysteine -> L-Alanine + a ThiI persulfide  (cytosol)
   Genes: JBBMFH010000003_1_38 or JBBMFH010000004_1_127 or JBBMFH010000015_1_47

3. RXN-9788 (rxn25838_c0), EC 2.8.1.7
   2 Reducedferredoxin + a ThiI persulfide + Adenylated-ThiS-Proteins -> AMP + 2 Oxidizedferredoxin + a [ThiI sulfur-carrier protein]-L-cysteine + C-terminal Gly-NH-CH(2)-C(O)SH residue  (cytosol)
   Genes: JBBMFH010000003_1_38 or JBBMFH010000004_1_127 or JBBMFH010000015_1_47

Genes: JBBMFH010000060_1_2, JBBMFH010000003_1_38, JBBMFH010000004_1_127, JBBMFH010000015_1_47